# Cardiolipin Biosynthesis CL(i-16:0/17:0/20:0/a-21:0) (SMP0317958, PW323626)

Organism: Mus musculus
Category: Metabolite Pathway / Metabolic
Propagated by homology from PW239621

## Reactions among these elements
1. Dihydroxyacetone phosphate + NADH => Glycerol 3-phosphate + NAD; enzyme: Glycerol-3-phosphate dehydrogenase [NAD(+)], cytoplasmic (Gpd1)

## Proteins
Glycerol-3-phosphate dehydrogenase [NAD(+)], cytoplasmic (Gpd1, P13707); Glycerol-3-phosphate dehydrogenase [NAD(+)], cytoplasmic (Gpd1, Q5DTS5); 1-Acyl-sn-glycerol-3-phosphate acyltransferase epsilon (Agpat5, Q9D1E8); 1-acyl-sn-glycerol-3-phosphate acyltransferase epsilon (Agpat5, Q8CGN6); Phosphatidate cytidylyltransferase 2 (Cds2, Q99L43); Phosphatidate cytidylyltransferase 2 (Cds2, Q6NSU1); CDP-diacylglycerol--glycerol-3-phosphate 3-phosphatidyltransferase, mitochondrial (Pgs1, Q8BHF7); CDP-diacylglycerol--glycerol-3-phosphate 3-phosphatidyltransferase, mitochondrial (Pgs1, Q8R4R7); Phosphatidylglycerophosphatase and protein-tyrosine phosphatase 1 (Ptpmt1, Q66GT5); Phosphatidylglycerophosphatase and protein-tyrosine phosphatase 1 (Ptpmt1, Q9D622); Glycerol-3-phosphate acyltransferase; Cardiolipin synthase

## Genes in the diagram
Gpam, Crls1

## Metabolites
Coenzyme A; Cytidine monophosphate; Cytidine triphosphate; Dihydroxyacetone phosphate; Glycerol 3-phosphate; Heptadecanoyl-CoA; Hydrogen Ion; Isohexadecanoyl-CoA; NAD; NADH; PG(16:0/16:0); Phosphate; Pyrophosphate; Water

## Summary
Cardiolipin (CL) is an important component of the inner mitochondrial membrane where it constitutes about 20% of the total lipid composition. It is essential for the optimal function of numerous enzymes that are involved in mitochondrial energy metabolism (Wikipedia). Cardiolipin biosynthesis occurs mainly in the mitochondria, but there also exists an alternative synthesis route for CDP-diacylglycerol that takes place in the endoplasmic reticulum. This second route may supplement this pathway. All membrane-localized enzymes are coloured dark green in the image. First, dihydroxyacetone phosphate (or glycerone phosphate) from glycolysis is used by the cytosolic enzyme glycerol-3-phosphate dehydrogenase [NAD(+)] to synthesize sn-glycerol 3-phosphate. Second, the mitochondrial outer membrane enzyme glycerol-3-phosphate acyltransferase esterifies an acyl-group to the sn-1 position of sn-glycerol 3-phosphate to form 1-acyl-sn-glycerol 3-phosphate (lysophosphatidic acid or LPA). Third, the enzyme 1-acyl-sn-glycerol-3-phosphate acyltransferase converts LPA into phosphatidic acid (PA or 1,2-diacyl-sn-glycerol 3-phosphate) by esterifying an acyl-group to the sn-2 position of the glycerol backbone. PA is then transferred to the inner mitochondrial membrane to continue cardiolipin synthesis. Fourth, magnesium-dependent phosphatidate cytidylyltransferase catalyzes the conversion of PA into CDP-diacylglycerol. Fifth, CDP-diacylglycerol--glycerol-3-phosphate 3-phosphatidyltransferase synthesizes phosphatidylglycerophosphate (PGP). Sixth, phosphatidylglycerophosphatase and protein-tyrosine phosphatase dephosphorylates PGP to form phosphatidylglycerol (PG). Last, cardiolipin synthase catalyzes the synthesis of cardiolipin by transferring a phosphatidyl group from a second CDP-diacylglycerol to PG. It requires a divalent metal cation cofactor.

## References
PMID 3027100, PMID 3755721, PMID 3015943, PMID 1721057, PMID 16682971, PMID 16141072